Vitamin B2 metabolism in Bifidobacterium breve JCM 7019
Subsystem of AGORA2 Bifidobacterium breve JCM 7019, a genome-scale metabolic model of Bifidobacterium breve JCM 7019, version 2.01. It holds 5 reactions and 5 genes.

1. Ferroxidase (FERO), EC 1.16.3.1
   4 Fe2+ + 4 H+ + O2 -> 4 Fe3+ + 2 H2O  (cytosol)
   Genes: B7019_RS00140

2. GTP diphosphokinase (GTPDPK), EC 2.7.6.5
   ATP + GTP -> AMP + Guanosine 3-diphosphate 5-triphosphate + H+  (cytosol)
   Genes: B7019_RS06310 or B7019_RS06470

3. 5-Nucleotidase (dTMP) (NTD5_a), EC 3.1.3.35, 3.1.3.5, 3.1.3.89
   H2O + NMN -> phosphate + N-Ribosylnicotinamide  (cytosol)
   Genes: B7019_RS07325

4. Riboflavin Kinase (RBFK), EC 2.7.1.26
   ATP + Riboflavin -> ADP + FMN + H+  (cytosol)
   Genes: B7019_RS08500 and B7019_RS08500

5. FMN Adenylyltransferase (FMNAT), EC 2.7.7.2
   ATP + FMN + H+ -> FAD + Diphosphate  (cytosol)
   Genes: B7019_RS08500 and B7019_RS08500